A KEGG organism pathway
Organism: Paramixta manurensis (Prokaryotes > Bacteria > Enterobacteria > Paramixta)
Genes are placed on KEGG's reference pathway by orthology. The organism may not use every step.

## Reaction sequence 1
1. ADP => dADP. dADP + Thioredoxin disulfide + H2O <=> Thioredoxin + ADP (R02017, EC 1.17.4.1). Catalysed by ribonucleoside-diphosphate reductase alpha chain: PMPD1_2973, PMPD1_3396; ribonucleoside-diphosphate reductase beta chain: PMPD1_2974, PMPD1_3397.
2. dADP <=> dATP. ATP + dADP <=> ADP + dATP (R01137, EC 2.7.4.6). Catalysed by nucleoside-diphosphate kinase: PMPD1_3301.
3. New starting compound: GDP => dGDP. dGDP + Thioredoxin disulfide + H2O <=> GDP + Thioredoxin (R02019, EC 1.17.4.1). Catalysed by ribonucleoside-diphosphate reductase alpha chain: PMPD1_2973, PMPD1_3396; ribonucleoside-diphosphate reductase beta chain: PMPD1_2974, PMPD1_3397.
4. dGDP <=> dGTP. ATP + dGDP <=> ADP + dGTP (R01857, EC 2.7.4.6). Catalysed by nucleoside-diphosphate kinase: PMPD1_3301.
5. New starting compound: CDP => dCDP. dCDP + Thioredoxin disulfide + H2O <=> Thioredoxin + CDP (R02024, EC 1.17.4.1). Catalysed by ribonucleoside-diphosphate reductase alpha chain: PMPD1_2973, PMPD1_3396; ribonucleoside-diphosphate reductase beta chain: PMPD1_2974, PMPD1_3397.
6. dCDP <=> dCTP. ATP + dCDP <=> ADP + dCTP (R02326, EC 2.7.4.6). Catalysed by nucleoside-diphosphate kinase: PMPD1_3301.
7. New starting compound: UDP <=> dUDP. dUDP + Thioredoxin disulfide + H2O <=> Thioredoxin + UDP (R02018, EC 1.17.4.1). Catalysed by ribonucleoside-diphosphate reductase alpha chain: PMPD1_2973, PMPD1_3396; ribonucleoside-diphosphate reductase beta chain: PMPD1_2974, PMPD1_3397.
8. dUDP <=> dUTP. ATP + dUDP <=> ADP + dUTP (R02331, EC 2.7.4.6). Catalysed by nucleoside-diphosphate kinase: PMPD1_3301.

## Reaction sequence 2
1. UDP <=> dUDP. Reaction R02018 (PMPD1_2973, PMPD1_3396, PMPD1_2974, PMPD1_3397), as in step 7 of reaction sequence 1.
2. dUDP <=> dUTP. Reaction R02331 (PMPD1_3301), as in step 8 of reaction sequence 1.
3. dUTP => dUMP. dUTP + H2O <=> dUMP + Diphosphate (R02100, EC 3.6.1.23). Catalysed by dUTP diphosphatase: PMPD1_4163.
4. dUMP => dTMP. dUMP + 5,10-Methylenetetrahydrofolate <=> Dihydrofolate + dTMP (R02101, EC 2.1.1.45). Catalysed by thymidylate synthase: PMPD1_3580.
5. dTMP => dTDP. ATP + dTMP <=> ADP + dTDP (R02094, EC 2.7.4.9). Catalysed by dTMP kinase: PMPD1_1830.
6. dTDP <=> dTTP. ATP + dTDP <=> ADP + dTTP (R02093, EC 2.7.4.6). Catalysed by nucleoside-diphosphate kinase: PMPD1_3301.

## Reaction sequence 3
1. IMP => Xanthosine 5'-phosphate. IMP + NAD+ + H2O <=> Xanthosine 5'-phosphate + NADH + H+ (R01130, EC 1.1.1.205). Catalysed by IMP dehydrogenase: PMPD1_3288.
2. Xanthosine 5'-phosphate => GMP. ATP + Xanthosine 5'-phosphate + Ammonia <=> AMP + Diphosphate + GMP (R01230, EC 6.3.5.2). Catalysed by GMP synthase (glutamine-hydrolysing): PMPD1_1911, PMPD1_3287. Alternatively: ATP + Xanthosine 5'-phosphate + L-Glutamine + H2O <=> AMP + Diphosphate + GMP + L-Glutamate (R01231, EC 6.3.5.2). Catalysed by GMP synthase (glutamine-hydrolysing): PMPD1_1911, PMPD1_3287.
3. GMP <=> GDP. ATP + GMP <=> ADP + GDP (R00332, EC 2.7.4.8). Catalysed by guanylate kinase: PMPD1_4181.
4. GDP <=> GTP. ATP + GDP <=> ADP + GTP (R00330, EC 2.7.4.6). Catalysed by nucleoside-diphosphate kinase: PMPD1_3301.

## Reaction sequence 4
1. UMP <=> UDP. ATP + UMP <=> ADP + UDP (R00158, EC 2.7.4.22). Catalysed by uridylate kinase: PMPD1_0947.
2. UDP <=> UTP. ATP + UDP <=> ADP + UTP (R00156, EC 2.7.4.6). Catalysed by nucleoside-diphosphate kinase: PMPD1_3301.
3. UTP => CTP. ATP + UTP + Ammonia <=> ADP + Orthophosphate + CTP (R00571, EC 6.3.4.2). Catalysed by CTP synthase: PMPD1_3542. Alternatively: ATP + UTP + L-Glutamine + H2O <=> ADP + Orthophosphate + CTP + L-Glutamate (R00573, EC 6.3.4.2). Catalysed by CTP synthase: PMPD1_3542.
4. CTP <=> CDP. ATP + CDP <=> ADP + CTP (R00570, EC 2.7.4.6). Catalysed by nucleoside-diphosphate kinase: PMPD1_3301.

## Reaction sequence 5
1. IMP => N6-(1,2-Dicarboxyethyl)-AMP. GTP + IMP + L-Aspartate <=> GDP + Orthophosphate + N6-(1,2-Dicarboxyethyl)-AMP (R01135, EC 6.3.4.4). Catalysed by adenylosuccinate synthase: PMPD1_3909.
2. N6-(1,2-Dicarboxyethyl)-AMP => AMP. N6-(1,2-Dicarboxyethyl)-AMP <=> Fumarate + AMP (R01083, EC 4.3.2.2). Catalysed by adenylosuccinate lyase: PMPD1_1855.
3. AMP <=> ADP. ATP + AMP <=> 2 ADP (R00127, EC 2.7.4.3). Catalysed by adenylate kinase: PMPD1_1257.
4. ADP <=> ATP. ATP + NDP <=> ADP + Nucleoside triphosphate (R00331, EC 2.7.4.6). Catalysed by nucleoside-diphosphate kinase: PMPD1_3301.

## Reaction sequence 6 (genes listed for only part of it)
1. AMP => IMP. Reaction R00181. No gene is listed for this step.
2. IMP => Inosine. IMP + H2O <=> Inosine + Orthophosphate (R01126, EC 3.1.3.5). Catalysed by 5'-nucleotidase: PMPD1_1421; 5'/3'-nucleotidase: PMPD1_2627, PMPD1_3500; 5'-nucleotidase / UDP-sugar diphosphatase: PMPD1_1262.
3. From the substrate of step 1: AMP => Adenosine. AMP + H2O <=> Adenosine + Orthophosphate (R00183, EC 3.1.3.5). Catalysed by 5'-nucleotidase: PMPD1_1421; 5'/3'-nucleotidase: PMPD1_2627, PMPD1_3500; 5'-nucleotidase / UDP-sugar diphosphatase: PMPD1_1262.
4. Adenosine => Inosine. Adenosine + H2O <=> Inosine + Ammonia (R01560, EC 3.5.4.4). Catalysed by adenosine deaminase: PMPD1_2140; purine-nucleoside/S-methyl-5'-thioadenosine phosphorylase / adenosine deaminase: PMPD1_3415, PMPD1_3831.
5. Inosine <=> Hypoxanthine. Inosine + Orthophosphate <=> Hypoxanthine + alpha-D-Ribose 1-phosphate (R01863, EC 2.4.2.1). Catalysed by purine-nucleoside phosphorylase: PMPD1_0764, PMPD1_2765; purine-nucleoside/S-methyl-5'-thioadenosine phosphorylase / adenosine deaminase: PMPD1_3415, PMPD1_3831; purine/pyrimidine-nucleoside phosphorylase: PMPD1_1161.
6. Hypoxanthine => Xanthine. Reaction R01768 or R01769. No gene is listed for this step.
7. Xanthine => Urate. Reaction R02103 or R02107. No gene is listed for this step.

## Reaction sequence 7 (genes listed for only part of it)
1. GMP => Guanosine. GMP + H2O <=> Guanosine + Orthophosphate (R01227, EC 3.1.3.5). Catalysed by 5'-nucleotidase: PMPD1_1421; 5'/3'-nucleotidase: PMPD1_2627, PMPD1_3500; 5'-nucleotidase / UDP-sugar diphosphatase: PMPD1_1262.
2. Guanosine <=> Guanine. Guanosine + Orthophosphate <=> Guanine + alpha-D-Ribose 1-phosphate (R02147, EC 2.4.2.1). Catalysed by purine-nucleoside phosphorylase: PMPD1_0764, PMPD1_2765; purine-nucleoside/S-methyl-5'-thioadenosine phosphorylase / adenosine deaminase: PMPD1_3415, PMPD1_3831; purine/pyrimidine-nucleoside phosphorylase: PMPD1_1161.
3. Guanine => Xanthine. Reaction R01676. No gene is listed for this step.
4. Xanthine => Urate. Reaction R02103 or R02107. No gene is listed for this step.

## Further reactions
  AMP => Adenine. AMP + H2O <=> Adenine + D-Ribose 5-phosphate (R00182, EC 3.2.2.4). Catalysed by AMP nucleosidase: PMPD1_2707; pyrimidine/purine-5'-nucleotide nucleosidase: PMPD1_3553.
  Adenine <=> AMP. AMP + Diphosphate <=> Adenine + 5-Phospho-alpha-D-ribose 1-diphosphate (R00190, EC 2.4.2.7). Catalysed by adenine phosphoribosyltransferase: PMPD1_1249.
  Hypoxanthine => IMP. IMP + Diphosphate <=> Hypoxanthine + 5-Phospho-alpha-D-ribose 1-diphosphate (R01132, EC 2.4.2.8). Catalysed by hypoxanthine phosphoribosyltransferase: PMPD1_0913.
  GMP => IMP. IMP + Ammonia + NADP+ <=> GMP + NADPH + H+ (R01134, EC 1.7.1.7). Catalysed by GMP reductase: PMPD1_0880.
  dGTP => Deoxyguanosine. dGTP + H2O <=> Deoxyguanosine + Triphosphate (R01856, EC 3.1.5.1). Catalysed by dGTPase: PMPD1_0939.
  dGMP => Deoxyguanosine. dGMP + H2O <=> Deoxyguanosine + Orthophosphate (R01968, EC 3.1.3.5, 3.1.3.89). Catalysed by 5'-nucleotidase: PMPD1_1421; 5'/3'-nucleotidase: PMPD1_2627, PMPD1_3500; 5'-deoxynucleotidase: PMPD1_3002; 5'-nucleotidase / UDP-sugar diphosphatase: PMPD1_1262.
  Deoxyguanosine <=> Guanine. Deoxyguanosine + Orthophosphate <=> Guanine + 2-Deoxy-D-ribose 1-phosphate (R01969, EC 2.4.2.1). Catalysed by purine-nucleoside phosphorylase: PMPD1_0764, PMPD1_2765.
  Guanine => GMP. GMP + Diphosphate <=> Guanine + 5-Phospho-alpha-D-ribose 1-diphosphate (R01229, EC 2.4.2.22, 2.4.2.8). Catalysed by hypoxanthine phosphoribosyltransferase: PMPD1_0913; xanthine phosphoribosyltransferase: PMPD1_1012.
  dGMP <=> dGDP. ATP + dGMP <=> ADP + dGDP (R02090, EC 2.7.4.8). Catalysed by guanylate kinase: PMPD1_4181.
  CMP => Cytosine. CMP + H2O <=> Cytosine + D-Ribose 5-phosphate (R00510, EC 3.2.2.10). Catalysed by pyrimidine/purine-5'-nucleotide nucleosidase: PMPD1_3553.
  Cytosine => Uracil. Cytosine + H2O <=> Uracil + Ammonia (R00974, EC 3.5.4.1). Catalysed by cytosine/creatinine deaminase: PMPD1_0335.
  Uracil => UMP. UMP + Diphosphate <=> Uracil + 5-Phospho-alpha-D-ribose 1-diphosphate (R00966, EC 2.4.2.9). Catalysed by uracil phosphoribosyltransferase: PMPD1_3262.
  UMP => Uridine. UMP + H2O <=> Uridine + Orthophosphate (R00963, EC 3.1.3.5, 3.1.3.-). Catalysed by 5'-nucleotidase: PMPD1_1421; 5'/3'-nucleotidase: PMPD1_2627, PMPD1_3500; pyrimidine 5'-nucleotidase: PMPD1_0700; 5'-nucleotidase / UDP-sugar diphosphatase: PMPD1_1262.
  Uridine => UMP. ATP + Uridine <=> ADP + UMP (R00964, EC 2.7.1.48). Catalysed by uridine kinase: PMPD1_2858.
  UMP => Uracil. UMP + H2O <=> Uracil + D-Ribose 5-phosphate (R12955, EC 3.2.2.10). Catalysed by pyrimidine/purine-5'-nucleotide nucleosidase: PMPD1_3553.
  Uridine => UMP. GTP + Uridine <=> GDP + UMP (R00968, EC 2.7.1.48). Catalysed by uridine kinase: PMPD1_2858.
  Uridine => Uracil. Uridine + H2O <=> Uracil + D-Ribose (R01080, EC 3.2.2.3). Catalysed by inosine/uridine nucleosidase: PMPD1_2776.
  Uridine <=> Uracil. Uridine + Orthophosphate <=> Uracil + alpha-D-Ribose 1-phosphate (R01876, EC 2.4.2.2, 2.4.2.3). Catalysed by uridine phosphorylase: PMPD1_4227; purine/pyrimidine-nucleoside phosphorylase: PMPD1_1161.
  CMP => Cytidine. CMP + H2O <=> Cytidine + Orthophosphate (R00511, EC 3.1.3.5, 3.1.3.-). Catalysed by 5'-nucleotidase: PMPD1_1421; 5'/3'-nucleotidase: PMPD1_2627, PMPD1_3500; pyrimidine 5'-nucleotidase: PMPD1_0700; 5'-nucleotidase / UDP-sugar diphosphatase: PMPD1_1262.
  Cytidine => CMP. ATP + Cytidine <=> ADP + CMP (R00513, EC 2.7.1.48). Catalysed by uridine kinase: PMPD1_2858.
  CMP <=> CDP. ATP + CMP <=> ADP + CDP (R00512, EC 2.7.4.25). Catalysed by CMP/dCMP kinase: PMPD1_1655.
  Cytidine => CMP. GTP + Cytidine <=> GDP + CMP (R00517, EC 2.7.1.48). Catalysed by uridine kinase: PMPD1_2858.
  Cytidine => Uridine. Cytidine + H2O <=> Uridine + Ammonia (R01878, EC 3.5.4.5). Catalysed by cytidine deaminase: PMPD1_2894.
  Cytidine <=> Cytosine. Cytidine + Orthophosphate <=> Cytosine + alpha-D-Ribose 1-phosphate (R02296, EC 2.4.2.2). Catalysed by purine/pyrimidine-nucleoside phosphorylase: PMPD1_1161.
  dUMP => dUDP. ATP + dUMP <=> ADP + dUDP (R02098, EC 2.7.4.9). Catalysed by dTMP kinase: PMPD1_1830.
  dUMP => Deoxyuridine. dUMP + H2O <=> Deoxyuridine + Orthophosphate (R02102, EC 3.1.3.5, 3.1.3.89, 3.1.3.-). Catalysed by 5'-nucleotidase: PMPD1_1421; 5'/3'-nucleotidase: PMPD1_2627, PMPD1_3500; 5'-deoxynucleotidase: PMPD1_3002; pyrimidine 5'-nucleotidase: PMPD1_0700; 5'-nucleotidase / UDP-sugar diphosphatase: PMPD1_1262.
  Deoxyuridine => dUMP. ATP + Deoxyuridine <=> ADP + dUMP (R02099, EC 2.7.1.21). Catalysed by thymidine kinase: PMPD1_2371.
  dCMP => Deoxycytidine. dCMP + H2O <=> Deoxycytidine + Orthophosphate (R01664, EC 3.1.3.5, 3.1.3.89, 3.1.3.-). Catalysed by 5'-nucleotidase: PMPD1_1421; 5'/3'-nucleotidase: PMPD1_2627, PMPD1_3500; 5'-deoxynucleotidase: PMPD1_3002; pyrimidine 5'-nucleotidase: PMPD1_0700; 5'-nucleotidase / UDP-sugar diphosphatase: PMPD1_1262.
  dCMP <=> dCDP. ATP + dCMP <=> ADP + dCDP (R01665, EC 2.7.4.25). Catalysed by CMP/dCMP kinase: PMPD1_1655.
  Deoxycytidine => Deoxyuridine. Deoxycytidine + H2O <=> Deoxyuridine + Ammonia (R02485, EC 3.5.4.5). Catalysed by cytidine deaminase: PMPD1_2894.
  dCTP => dUTP. dCTP + H2O <=> dUTP + Ammonia (R02325, EC 3.5.4.13). Catalysed by dCTP deaminase: PMPD1_2857.
  dTMP => Thymidine. dTMP + H2O <=> Thymidine + Orthophosphate (R01569, EC 3.1.3.5, 3.1.3.89, 3.1.3.-). Catalysed by 5'-nucleotidase: PMPD1_1421; 5'/3'-nucleotidase: PMPD1_2627, PMPD1_3500; 5'-deoxynucleotidase: PMPD1_3002; pyrimidine 5'-nucleotidase: PMPD1_0700; 5'-nucleotidase / UDP-sugar diphosphatase: PMPD1_1262.
  Thymidine => dTMP. ATP + Thymidine <=> ADP + dTMP (R01567, EC 2.7.1.21). Catalysed by thymidine kinase: PMPD1_2371.
  dTMP => Thymine. dTMP + H2O <=> Thymine + 2-Deoxy-D-ribose 1-phosphate (R12956, EC 3.2.2.10). Catalysed by pyrimidine/purine-5'-nucleotide nucleosidase: PMPD1_3553.
  Thymidine <=> Thymine. Thymidine + Orthophosphate <=> Thymine + 2-Deoxy-D-ribose 1-phosphate (R01570, EC 2.4.2.2, 2.4.2.4). Catalysed by thymidine phosphorylase: PMPD1_0762; purine/pyrimidine-nucleoside phosphorylase: PMPD1_1161.
  dTTP => dTMP. dTTP + H2O <=> dTMP + Diphosphate (R11323, EC 3.6.1.9, 3.6.1.-). Catalysed by nucleoside triphosphate diphosphatase: PMPD1_3543; nucleoside triphosphate pyrophosphatase: PMPD1_0453.
  Inosine <=> IMP. ATP + Inosine <=> ADP + IMP (R01131, EC 2.7.1.73). Catalysed by inosine kinase: PMPD1_1259.
  Inosine => Hypoxanthine. Inosine + H2O <=> Hypoxanthine + D-Ribose (R01770, EC 3.2.2.2). Catalysed by inosine/uridine nucleosidase: PMPD1_2776.
  Adenosine <=> Adenine. Adenosine + Orthophosphate <=> Adenine + alpha-D-Ribose 1-phosphate (R01561, EC 2.4.2.1). Catalysed by purine-nucleoside phosphorylase: PMPD1_0764, PMPD1_2765; purine-nucleoside/S-methyl-5'-thioadenosine phosphorylase / adenosine deaminase: PMPD1_3415, PMPD1_3831; purine/pyrimidine-nucleoside phosphorylase: PMPD1_1161.
  Xanthine => Xanthosine 5'-phosphate. Xanthosine 5'-phosphate + Diphosphate <=> Xanthine + 5-Phospho-alpha-D-ribose 1-diphosphate (R02142, EC 2.4.2.22, 2.4.2.8). Catalysed by hypoxanthine phosphoribosyltransferase: PMPD1_0913; xanthine phosphoribosyltransferase: PMPD1_1012.
  Xanthosine 5'-phosphate => Xanthosine. Xanthosine 5'-phosphate + H2O <=> Xanthosine + Orthophosphate (R02719, EC 3.1.3.5). Catalysed by 5'-nucleotidase: PMPD1_1421; 5'/3'-nucleotidase: PMPD1_2627, PMPD1_3500; 5'-nucleotidase / UDP-sugar diphosphatase: PMPD1_1262.
  Xanthosine <=> Xanthine. Xanthosine + Orthophosphate <=> Xanthine + alpha-D-Ribose 1-phosphate (R02297, EC 2.4.2.1). Catalysed by purine-nucleoside phosphorylase: PMPD1_0764, PMPD1_2765; purine/pyrimidine-nucleoside phosphorylase: PMPD1_1161.
  ATP => AMP. ATP + H2O <=> AMP + Diphosphate (R00087, EC 3.6.1.9). Catalysed by nucleoside triphosphate diphosphatase: PMPD1_3543.
  ATP => dATP. ATP + Formate <=> dATP + CO2 + H2O (R11634, EC 1.1.98.6). Catalysed by ribonucleoside-triphosphate reductase (formate): PMPD1_0536.
  GTP => GMP. GTP + H2O <=> GMP + Diphosphate (R00426, EC 3.6.1.9). Catalysed by nucleoside triphosphate diphosphatase: PMPD1_3543.
  GTP => dGTP. GTP + Formate <=> dGTP + CO2 + H2O (R11633, EC 1.1.98.6). Catalysed by ribonucleoside-triphosphate reductase (formate): PMPD1_0536.
  UTP => UMP. UTP + H2O <=> UMP + Diphosphate (R00662, EC 3.6.1.9, 3.6.1.-). Catalysed by nucleoside triphosphate diphosphatase: PMPD1_3543; nucleoside triphosphate pyrophosphatase: PMPD1_0453; UTP pyrophosphatase: PMPD1_3837.
  UTP => dUTP. UTP + Formate <=> dUTP + CO2 + H2O (R11635, EC 1.1.98.6). Catalysed by ribonucleoside-triphosphate reductase (formate): PMPD1_0536.
  CTP => CMP. CTP + H2O <=> CMP + Diphosphate (R00515, EC 3.6.1.9, 3.6.1.-). Catalysed by nucleoside triphosphate diphosphatase: PMPD1_3543; nucleoside triphosphate pyrophosphatase: PMPD1_0453.
  CTP => dCTP. CTP + Formate <=> dCTP + CO2 + H2O (R11636, EC 1.1.98.6). Catalysed by ribonucleoside-triphosphate reductase (formate): PMPD1_0536.
  Guanosine <=> GMP. ATP + Guanosine <=> ADP + GMP (R01228, EC 2.7.1.73). Catalysed by inosine kinase: PMPD1_1259.
  XTP => Xanthosine 5'-phosphate. XTP + H2O <=> Xanthosine 5'-phosphate + Diphosphate (R02720, EC 3.6.1.66). Catalysed by XTP/dITP diphosphohydrolase: PMPD1_3660.
  dIDP <=> dITP. ATP + dIDP <=> ADP + dITP (R03530, EC 2.7.4.6). Catalysed by nucleoside-diphosphate kinase: PMPD1_3301.
  dITP => 2'-Deoxyinosine 5'-phosphate. dITP + H2O <=> 2'-Deoxyinosine 5'-phosphate + Diphosphate (R03531, EC 3.6.1.66). Catalysed by XTP/dITP diphosphohydrolase: PMPD1_3660.
  2'-Deoxyinosine 5'-phosphate => Deoxyinosine. 2'-Deoxyinosine 5'-phosphate + H2O <=> Deoxyinosine + Orthophosphate (R12958, EC 3.1.3.5, 3.1.3.89). Catalysed by 5'-nucleotidase: PMPD1_1421; 5'/3'-nucleotidase: PMPD1_2627, PMPD1_3500; 5'-deoxynucleotidase: PMPD1_3002; 5'-nucleotidase / UDP-sugar diphosphatase: PMPD1_1262.
  Deoxyinosine <=> Hypoxanthine. Deoxyinosine + Orthophosphate <=> Hypoxanthine + 2-Deoxy-D-ribose 1-phosphate (R02748, EC 2.4.2.1). Catalysed by purine-nucleoside phosphorylase: PMPD1_0764, PMPD1_2765.
  XTP => XDP. XTP + H2O <=> XDP + Orthophosphate (R12589, EC 3.6.1.73). Catalysed by inosine/xanthosine triphosphatase: PMPD1_0787.
  ITP => IDP. ITP + H2O <=> IDP + Orthophosphate (R00719, EC 3.6.1.73). Catalysed by inosine/xanthosine triphosphatase: PMPD1_0787.
  IDP <=> ITP. ATP + IDP <=> ADP + ITP (R00722, EC 2.7.4.6). Catalysed by nucleoside-diphosphate kinase: PMPD1_3301.
  dAMP <=> dADP. ATP + dAMP <=> ADP + dADP (R01547, EC 2.7.4.3). Catalysed by adenylate kinase: PMPD1_1257.
  dAMP => Deoxyadenosine. dAMP + H2O <=> Deoxyadenosine + Orthophosphate (R02088, EC 3.1.3.5, 3.1.3.89). Catalysed by 5'-nucleotidase: PMPD1_1421; 5'/3'-nucleotidase: PMPD1_2627, PMPD1_3500; 5'-deoxynucleotidase: PMPD1_3002; 5'-nucleotidase / UDP-sugar diphosphatase: PMPD1_1262.
  Deoxyadenosine => Deoxyinosine. Deoxyadenosine + H2O <=> Deoxyinosine + Ammonia (R02556, EC 3.5.4.4). Catalysed by adenosine deaminase: PMPD1_2140.
  Deoxyadenosine <=> Adenine. Deoxyadenosine + Orthophosphate <=> Adenine + 2-Deoxy-D-ribose 1-phosphate (R02557, EC 2.4.2.1). Catalysed by purine-nucleoside phosphorylase: PMPD1_0764, PMPD1_2765.

This pathway is Nucleotide metabolism - Paramixta manurensis.
KEGG pathway pmak01232
Class: Pathway map

## Modules complete in this genome
  Adenine ribonucleotide biosynthesis, IMP => ADP,ATP (M00049)
  Guanine ribonucleotide biosynthesis, IMP => GDP,GTP (M00050)
  Pyrimidine ribonucleotide biosynthesis, UMP => UDP/UTP,CDP/CTP (M00052)
  Deoxyribonucleotide biosynthesis, ADP/GDP/CDP/UDP => dATP/dGTP/dCTP/dUTP (M00053)
  Pyrimidine deoxyribonucleotide biosynthesis, UDP => dTTP (M00938)
